One subsystem of AGORA2 Anaerostipes hadrus DSM 3319, a genome-scale metabolic model of Anaerostipes hadrus DSM 3319, version 2.01: 8 reactions and 4 genes.

1. acetyl-CoA C-acyltransferase (butanoyl-CoA) (r), EC 2.3.1.16
   Acetyl-CoA + Butanoyl-CoA <-> 3-Oxohexanoyl-CoA + CoA  (cytosol)
   Genes: g.32259.CDS.2379 or g.32259.CDS.2379

2. acetyl-CoA C-acyltransferase (hexanoyl-CoA) (r), EC 2.3.1.16
   Acetyl-CoA + Hexanoyl-CoA (n-C6:0CoA) <-> 3-Oxooctanoyl-CoA + CoA  (cytosol)
   Genes: g.32259.CDS.2379

3. acetyl-CoA C-acyltransferase (octanoyl-CoA) (r), EC 2.3.1.16
   Acetyl-CoA + Octanoyl-CoA (n-C8:0CoA) <-> 3-Oxodecanoyl-CoA + CoA  (cytosol)
   Genes: g.32259.CDS.2379

4. acetyl-CoA C-acyltransferase (decanoyl-CoA) (r), EC 2.3.1.16
   Acetyl-CoA + Decanoyl-CoA (n-C10:0CoA) <-> 3-Oxododecanoyl-CoA + CoA  (cytosol)
   Genes: g.32259.CDS.2379

5. acetyl-CoA C-acyltransferase (dodecanoyl-CoA) (r), EC 2.3.1.16
   Acetyl-CoA + Dodecanoyl-CoA (n-C12:0CoA) <-> 3-Oxotetradecanoyl-CoA + CoA  (cytosol)
   Genes: g.32259.CDS.2379

6. acetyl-CoA C-acyltransferase (tetradecanoyl-CoA) (r), EC 2.3.1.16
   Acetyl-CoA + Tetradecanoyl-CoA (n-C14:0CoA) <-> 3-oxopalmitoyl-CoA(4-) + CoA  (cytosol)
   Genes: g.32259.CDS.2379

7. Acetyl Coenzyme A Acp Transacylase, EC 2.3.1.38
   acyl carrier protein + Acetyl-CoA <-> Acetyl-ACP + CoA  (cytosol)
   Genes: g.32259.CDS.434 and g.32259.CDS.1705

8. Malonyl Coenzyme A-Acp Transacylase, EC 2.3.1.85
   acyl carrier protein + Malonyl-CoA <-> CoA + Malonyl-[acyl-carrier protein]  (cytosol)
   Genes: g.32259.CDS.1436

Subsystem: Fatty acid oxidation